A KEGG organism pathway
Organism: Enterobacter sp. LU1 (Prokaryotes > Bacteria > Enterobacteria > Enterobacter)
Genes are placed on KEGG's reference pathway by orthology. The organism may not use every step.
Only part of this genome's gene assignments is listed here.

## Reactions
  L-Tyrosine <=> 3-(4-Hydroxyphenyl)pyruvate. L-Tyrosine + 2-Oxoglutarate <=> 3-(4-Hydroxyphenyl)pyruvate + L-Glutamate (R00734, EC 2.6.1.57, 2.6.1.9). Catalysed by histidinol-phosphate aminotransferase: hisC (FZF21_18535); aromatic-amino-acid transaminase: tyrB (FZF21_08425).
  3,4-Dihydroxyphenylacetate <=> 2-Hydroxy-5-carboxymethylmuconate semialdehyde. 3,4-Dihydroxyphenylacetate + Oxygen <=> 2-Hydroxy-5-carboxymethylmuconate semialdehyde (R03303, EC 1.13.11.15). Catalysed by 3,4-dihydroxyphenylacetate 2,3-dioxygenase: hpaD (FZF21_07035).
  2-Hydroxy-5-carboxymethylmuconate semialdehyde <=> 5-Carboxymethyl-2-hydroxymuconate. 2-Hydroxy-5-carboxymethylmuconate semialdehyde + NAD+ + H2O <=> 5-Carboxymethyl-2-hydroxymuconate + NADH + H+ (R04418, EC 1.2.1.60). Catalysed by 5-carboxymethyl-2-hydroxymuconic-semialdehyde dehydrogenase: hpaE (FZF21_07030).
  Tyramine => 4-Hydroxyphenylacetaldehyde. Tyramine + H2O + Oxygen <=> 4-Hydroxyphenylacetaldehyde + Ammonia + Hydrogen peroxide (R02382, EC 1.4.3.21). Catalysed by primary-amine oxidase: tynA (FZF21_22190).
  2-Hydroxyhepta-2,4-dienedioate => 2,4-Dihydroxyhept-2-enedioate. 2-Hydroxyhepta-2,4-dienedioate + H2O <=> 2,4-Dihydroxyhept-2-enedioate (R06897, EC 4.2.1.-). Catalysed by 2-oxo-hept-3-ene-1,7-dioate hydratase: hpaH (FZF21_07045).
  2-Oxohept-3-enedioate => 2,4-Dihydroxyhept-2-enedioate. 2-Oxohept-3-enedioate + H2O <=> 2,4-Dihydroxyhept-2-enedioate (R04132, EC 4.2.1.-). Catalysed by 2-oxo-hept-3-ene-1,7-dioate hydratase: hpaH.
  Dopamine => 3,4-Dihydroxyphenylacetaldehyde. Dopamine + H2O + Oxygen <=> 3,4-Dihydroxyphenylacetaldehyde + Ammonia + Hydrogen peroxide (R04300, EC 1.4.3.21). Catalysed by primary-amine oxidase: tynA.
  3,4-Dihydroxyphenylethyleneglycol <=> 3,4-Dihydroxymandelaldehyde. 3,4-Dihydroxyphenylethyleneglycol + NAD+ <=> 3,4-Dihydroxymandelaldehyde + NADH + H+ (R04880, EC 1.1.1.1). Catalysed by acetaldehyde dehydrogenase / alcohol dehydrogenase: adhE (FZF21_20165).

Name of this pathway: Tyrosine metabolism - Enterobacter sp. LU1
KEGG pathway entl00350
Class: Metabolism > Amino acid metabolism
